AGORA2 Clostridium botulinum E3 str Alaska E43: Glycerophospholipid metabolism (part 2 of 2)
Organism: Clostridium botulinum E3 str Alaska E43
195 reactions and 71 genes.

105. isotetradecanoyl-CDPdiacylglycerolsn-glycerol-3-phosphate 3-phosphatidyltransferase, EC 2.7.8.5
   CDP-1,2-diisotetradecanoylglycerol (12-methyl-tridecanoyl, iso-C14) + Glycerol 3-phosphate -> CMP + proton + Phosphatidylglycerophosphate (12-methyltridecanoyl, iso-C14)  (cytosol)
   Genes: WP_003374179.1 or CLH_RS06000

106. isotetradecanoyl-Phosphatidylglycerophosphate phosphohydrolase, EC 3.1.3.27
   Water + Phosphatidylglycerophosphate (12-methyltridecanoyl, iso-C14) -> Phosphatidylglycerol (12-methyltridecanoyl, iso-C14) + hydrogenphosphate  (cytosol)
   Genes: CLH_RS15565

107. isotetradecanoyl-CDPdiacylglycerol-serine O-phosphatidyltransferase, EC 2.7.8.8
   CDP-1,2-diisotetradecanoylglycerol (12-methyl-tridecanoyl, iso-C14) + L-serine -> CMP + proton + Phosphatidylserine (12-methyl-tridecanoyl, iso-C14)  (cytosol)
   Genes: WP_003370209.1 or CLH_RS13635

108. isotetradecanoyl-phosphatidylserine decarboxylase, EC 4.1.1.65
   proton + Phosphatidylserine (12-methyl-tridecanoyl, iso-C14) -> Carbon dioxide + Phosphatidylethanolamine (12-methyl-tridecanoyl, iso-C14)  (cytosol)
   Genes: CLH_RS00155

109. isopentadecanoyl-glycerol-3-phosphate O-acyltransferase, EC 2.3.1.15
   Glycerol 3-phosphate + proton + fa3coa,Iso-C15:0 CoA Isopentadecanoyl-CoA -> 1-isopentadecanoyl-sn-glycerol 3-phosphate (13-methyl-tetradecanoyl, iso-C15) + Coenzyme A  (cytosol)
   Genes: unknown gene and CLH_RS05760

110. isopentadecanoyl-1-acylglycerol-3-phosphate O-acyltransferase, EC 2.3.1.51
   1-isopentadecanoyl-sn-glycerol 3-phosphate (13-methyl-tetradecanoyl, iso-C15) + fa3coa,Iso-C15:0 CoA Isopentadecanoyl-CoA -> Coenzyme A + proton + 1,2-diisopentadecanoyl-sn-glycerol 3-phosphate (13-methyl-tetradecanoyl, iso-C15)  (cytosol)
   Genes: WP_004443441.1 or WP_012449855.1 or CLH_RS15685 or CLH_RS13595

111. isopentadecanoyl-phosphatidate cytidylyltransferase, EC 2.7.7.41
   CTP + proton + 1,2-diisopentadecanoyl-sn-glycerol 3-phosphate (13-methyl-tetradecanoyl, iso-C15) -> CDP-1,2-diisopentadecanoylglycerol (13-methyl-tetradecanoyl, iso-C15) + Diphosphate  (cytosol)
   Genes: CLH_RS05885 or WP_012451939.1

112. isopentadecanoyl-CDPdiacylglycerolsn-glycerol-3-phosphate 3-phosphatidyltransferase, EC 2.7.8.5
   CDP-1,2-diisopentadecanoylglycerol (13-methyl-tetradecanoyl, iso-C15) + Glycerol 3-phosphate -> CMP + proton + Phosphatidylglycerophosphate (13-methyltetradecanoyl, iso-C15)  (cytosol)
   Genes: CLH_RS06000 or WP_003374179.1

113. isopentadecanoyl-Phosphatidylglycerophosphate phosphohydrolase, EC 3.1.3.27
   Water + Phosphatidylglycerophosphate (13-methyltetradecanoyl, iso-C15) -> Phosphatidylglycerol (13-methyltetradecanoyl, iso-C15) + hydrogenphosphate  (cytosol)
   Genes: CLH_RS15565

114. isopentadecanoyl-CDPdiacylglycerol-serine O-phosphatidyltransferase, EC 2.7.8.8
   CDP-1,2-diisopentadecanoylglycerol (13-methyl-tetradecanoyl, iso-C15) + L-serine -> CMP + proton + Phosphatidylserine (13-methyl-tetradecanoyl, iso-C15)  (cytosol)
   Genes: CLH_RS13635 or WP_003370209.1

115. isopentadecanoyl-phosphatidylserine decarboxylase, EC 4.1.1.65
   proton + Phosphatidylserine (13-methyl-tetradecanoyl, iso-C15) -> Carbon dioxide + Phosphatidylethanolamine (13-methyl-tetradecanoyl, iso-C15)  (cytosol)
   Genes: CLH_RS00155

116. isohexadecanoyl-glycerol-3-phosphate O-acyltransferase, EC 2.3.1.15
   Glycerol 3-phosphate + proton + fa6coa,Iso-C16:0 CoA Isohexadecanoyl-CoA -> 1-isohexadecanoyl-sn-glycerol 3-phosphate (14-methyl-pentadecanoyl, iso-C16) + Coenzyme A  (cytosol)
   Genes: unknown gene and CLH_RS05760

117. isohexadecanoyl-1-acylglycerol-3-phosphate O-acyltransferase, EC 2.3.1.51
   1-isohexadecanoyl-sn-glycerol 3-phosphate (14-methyl-pentadecanoyl, iso-C16) + fa6coa,Iso-C16:0 CoA Isohexadecanoyl-CoA -> Coenzyme A + proton + 1,2-diisohexadecanoyl-sn-glycerol 3-phosphate (14-methyl-pentadecanoyl, iso-C16)  (cytosol)
   Genes: CLH_RS15685 or CLH_RS13595 or WP_004443441.1 or WP_012449855.1

118. isohexadecanoyl-phosphatidate cytidylyltransferase, EC 2.7.7.41
   CTP + proton + 1,2-diisohexadecanoyl-sn-glycerol 3-phosphate (14-methyl-pentadecanoyl, iso-C16) -> CDP-1,2-diisohexadecanoylglycerol (14-methyl-pentadecanoyl, iso-C16) + Diphosphate  (cytosol)
   Genes: WP_012451939.1 or CLH_RS05885

119. isohexadecanoyl-CDPdiacylglycerolsn-glycerol-3-phosphate 3-phosphatidyltransferase, EC 2.7.8.5
   CDP-1,2-diisohexadecanoylglycerol (14-methyl-pentadecanoyl, iso-C16) + Glycerol 3-phosphate -> CMP + proton + Phosphatidylglycerophosphate (14-methylpentadecanoyl, iso-C16)  (cytosol)
   Genes: WP_003374179.1 or CLH_RS06000

120. isohexadecanoyl-Phosphatidylglycerophosphate phosphohydrolase, EC 3.1.3.27
   Water + Phosphatidylglycerophosphate (14-methylpentadecanoyl, iso-C16) -> Phosphatidylglycerol (14-methylpentadecanoyl, iso-C16) + hydrogenphosphate  (cytosol)
   Genes: CLH_RS15565

121. isohexadecanoyl-CDPdiacylglycerol-serine O-phosphatidyltransferase, EC 2.7.8.8
   CDP-1,2-diisohexadecanoylglycerol (14-methyl-pentadecanoyl, iso-C16) + L-serine -> CMP + proton + Phosphatidylserine (14-methyl-pentadecanoyl, iso-C16)  (cytosol)
   Genes: WP_003370209.1 or CLH_RS13635

122. isohexadecanoyl-phosphatidylserine decarboxylase, EC 4.1.1.65
   proton + Phosphatidylserine (14-methyl-pentadecanoyl, iso-C16) -> Carbon dioxide + Phosphatidylethanolamine (14-methyl-pentadecanoyl, iso-C16)  (cytosol)
   Genes: CLH_RS00155

123. isoheptadecanoyl-glycerol-3-phosphate O-acyltransferase, EC 2.3.1.15
   Glycerol 3-phosphate + fa11coa, Iso-C17:0 CoA Isoheptadecanoyl-CoA -> 1-isoheptadecanoyl-sn-glycerol 3-phosphate (15-methyl-hexadecanoyl, iso-C17) + Coenzyme A  (cytosol)
   Genes: unknown gene and CLH_RS05760

124. isoheptadecanoyl-1-acylglycerol-3-phosphate O-acyltransferase, EC 2.3.1.51
   1-isoheptadecanoyl-sn-glycerol 3-phosphate (15-methyl-hexadecanoyl, iso-C17) + fa11coa, Iso-C17:0 CoA Isoheptadecanoyl-CoA -> Coenzyme A + 1,2-diisoheptadecanoyl-sn-glycerol 3-phosphate (15-methyl-hexadecanoyl, iso-C17)  (cytosol)
   Genes: CLH_RS13595 or CLH_RS15685 or WP_012449855.1 or WP_004443441.1

125. isoheptadecanoyl-phosphatidate cytidylyltransferase, EC 2.7.7.41
   CTP + proton + 1,2-diisoheptadecanoyl-sn-glycerol 3-phosphate (15-methyl-hexadecanoyl, iso-C17) -> CDP-1,2-diisoheptadecanoylglycerol (15-methyl-hexadecanoyl, iso-C17) + Diphosphate  (cytosol)
   Genes: WP_012451939.1 or CLH_RS05885

126. isoheptadecanoyl-CDPdiacylglycerolsn-glycerol-3-phosphate 3-phosphatidyltransferase, EC 2.7.8.5
   CDP-1,2-diisoheptadecanoylglycerol (15-methyl-hexadecanoyl, iso-C17) + Glycerol 3-phosphate -> CMP + proton + Phosphatidylglycerophosphate (15-methyl-hexadecanoyl, iso-C17)  (cytosol)
   Genes: WP_003374179.1 or CLH_RS06000

127. isoheptadecanoyl-Phosphatidylglycerophosphate phosphohydrolase, EC 3.1.3.27
   Water + Phosphatidylglycerophosphate (15-methyl-hexadecanoyl, iso-C17) -> Phosphatidylglycerol (15-methyl-hexadecanoyl, iso-C17) + hydrogenphosphate  (cytosol)
   Genes: CLH_RS15565

128. isoheptadecanoyl-CDPdiacylglycerol-serine O-phosphatidyltransferase, EC 2.7.8.8
   CDP-1,2-diisoheptadecanoylglycerol (15-methyl-hexadecanoyl, iso-C17) + L-serine -> CMP + proton + Phosphatidylserine (15-methyl-hexadecanoyl, iso-C17)  (cytosol)
   Genes: CLH_RS13635 or WP_003370209.1

129. isoheptadecanoyl-phosphatidylserine decarboxylase, EC 4.1.1.65
   proton + Phosphatidylserine (15-methyl-hexadecanoyl, iso-C17) -> Carbon dioxide + Phosphatidylethanolamine (15-methyl-hexadecanoyl, iso-C17)  (cytosol)
   Genes: CLH_RS00155

130. glycerol-3-phosphate cytidylyltransferase, EC 2.7.7.39
   CTP + Glycerol 3-phosphate + proton -> CDPglycerol + Diphosphate  (cytosol)

131. glycerol-3-phosphate dehydrogenase (NADP), EC 1.1.1.94
   Glycerol 3-phosphate + Nicotinamide adenine dinucleotide phosphate -> Dihydroxyacetone phosphate + proton + Nicotinamide adenine dinucleotide phosphate - reduced  (cytosol)
   Genes: CLH_RS05590 or CLH_RS05590

132. glycerol-3-phosphate dehydrogenase (ubiquinone-8), EC 1.1.99.5
   Glycerol 3-phosphate + Ubiquinone-8 -> Dihydroxyacetone phosphate + Ubiquinol-8  (cytosol)
   Genes: CLH_RS00075 or CLH_RS04720

133. glycerol 3 phosphate dehydrogenase FAD, EC 1.1.5.3
   Flavin adenine dinucleotide oxidized + Glycerol 3-phosphate -> Dihydroxyacetone phosphate + Flavin adenine dinucleotide reduced  (cytosol)
   Genes: CLH_RS04720 or CLH_RS00075

134. Phosphatidylserine syntase (n-C14:0), EC 2.7.8.8
   CDP-1,2-ditetradecanoylglycerol + L-serine -> CMP + proton + phosphatidylserine (ditetradecanoyl, n-C14:0)  (cytosol)
   Genes: WP_003370209.1 or CLH_RS13635

135. Phosphatidylserine decarboxylase (n-C14:0), EC 4.1.1.65
   proton + phosphatidylserine (ditetradecanoyl, n-C14:0) -> Carbon dioxide + phosphatidylethanolamine (ditetradecanoyl, n-C14:0)  (cytosol)
   Genes: CLH_RS00155

136. apolipoprotein N acyl transferase, EC 2.3.1.-
   Acetyl-CoA + Water + 2,3,4,5-Tetrahydrodipicolinate <-> N Acetyl L 2 amino 6 oxopimelate + Coenzyme A  (cytosol)
   Genes: 508767.5.2184.peg

137. CTP:D-fructose-6-phosphate 1-phosphotransferase
   CTP + D-Fructose 6-phosphate <-> CDP + D-Fructose 1,6-bisphosphate + proton  (cytosol)
   Genes: CLH_RS08850

138. 1,2-Diacyl-3-beta-D-galactosyl-sn-glycerol acylhydrolase
   D-Galactosyldiacylglycerol + 2 Water <-> Galactosylglycerol + 2 R total + 2 proton  (cytosol)
   Genes: CLH_RS14800 or CLH_RS14790 or CLH_RS14795

139. diacylglycerol kinase (n-C12:0), EC 2.7.1.107
   1,2-Diacyl-sn-glycerol (didodecanoyl, n-C12:0) + ATP -> ADP + proton + 1,2-didodecanoyl-sn-glycerol 3-phosphate  (cytosol)
   Genes: CLH_RS04200 or WP_003369820.1 or WP_012449614.1

140. diacylglycerol kinase (n-C14:0), EC 2.7.1.107
   1,2-Diacyl-sn-glycerol (ditetradecanoyl, n-C14:0) + ATP -> ADP + proton + 1,2-ditetradecanoyl-sn-glycerol 3-phosphate  (cytosol)
   Genes: WP_003369820.1 or CLH_RS04200 or WP_012449614.1

141. diacylglycerol kinase (n-C14:1), EC 2.7.1.107
   1,2-Diacyl-sn-glycerol (ditetradec-7-enoyl, n-C14:1) + ATP -> ADP + proton + 1,2-ditetradec-7-enoyl-sn-glycerol 3-phosphate  (cytosol)
   Genes: WP_012449614.1 or WP_003369820.1 or CLH_RS04200

142. diacylglycerol kinase (n-C16:0), EC 2.7.1.107
   1,2-Diacyl-sn-glycerol (dihexadecanoyl, n-C16:0) + ATP -> ADP + proton + 1,2-dihexadecanoyl-sn-glycerol 3-phosphate  (cytosol)
   Genes: WP_012449614.1 or WP_003369820.1 or CLH_RS04200

143. diacylglycerol kinase (n-C16:1), EC 2.7.1.107
   1,2-Diacyl-sn-glycerol (dihexadec-9-enoyl, n-C16:1) + ATP -> ADP + proton + 1,2-dihexadec-9-enoyl-sn-glycerol 3-phosphate  (cytosol)
   Genes: WP_012449614.1 or WP_003369820.1 or CLH_RS04200

144. diacylglycerol kinase (n-C18:0), EC 2.7.1.107
   1,2-Diacyl-sn-glycerol (dioctadecanoyl, n-C18:0) + ATP -> ADP + proton + 1,2-dioctadecanoyl-sn-glycerol 3-phosphate  (cytosol)
   Genes: CLH_RS04200 or WP_003369820.1 or WP_012449614.1

145. diacylglycerol kinase (n-C18:1), EC 2.7.1.107
   1,2-Diacyl-sn-glycerol (dioctadec-11-enoyl, n-C18:1) + ATP -> ADP + proton + 1,2-dioctadec-11-enoyl-sn-glycerol 3-phosphate  (cytosol)
   Genes: WP_003369820.1 or CLH_RS04200 or WP_012449614.1

146. Ethanolamine-Phosphate Cytidylyltransferase, EC 2.7.7.14
   (2-Aminoethyl)phosphonate + CTP + proton -> CMP-2-aminoethylphosphonate + Diphosphate  (cytosol)
   Genes: CLH_RS02740

147. Glycerophosphodiester Phosphodiesterase (Glycerophosphocholine), EC 3.1.4.2, 3.1.4.46
   sn-Glycero-3-phosphocholine + Water -> Choline + Glycerol 3-phosphate + proton  (cytosol)
   Genes: WP_012450894.1 or CLH_RS08130 or CLH_RS16040 or CLH_RS03140 or WP_003372241.1

148. Choline dehydrogenase (NADP)
   Choline + Nicotinamide adenine dinucleotide phosphate <-> betaine aldehyde + proton + Nicotinamide adenine dinucleotide phosphate - reduced  (cytosol)
   Genes: WP_012449733.1 or WP_012451539.1 or CLH_RS12980 or WP_012451093.1 or WP_003370020.1 or CLH_RS09640 or CLH_RS08965 or CLH_RS13250 or WP_012450046.1

149. anteisoheptadecanoyl-Diacylglycerol kinase, EC 2.7.1.107
   1,2-Dianteisoheptadecanoyl-sn-glycerol + ATP -> ADP + proton + 1,2-dianteisoheptadecanoyl-sn-glycerol 3-phosphate (14-methyl-hexadecanoyl, anteiso-C17)  (cytosol)
   Genes: WP_012449614.1 or CLH_RS04200 or WP_003369820.1

150. anteisopentadecanoyl-Diacylglycerol kinase, EC 2.7.1.107
   1,2-Dianteisopentadecanoyl-sn-glycerol + ATP -> ADP + proton + 1,2-dianteisopentadecanoyl-sn-glycerol 3-phosphate (12-methyl-tetradecanoyl, anteiso-C15)  (cytosol)
   Genes: WP_012449614.1 or CLH_RS04200 or WP_003369820.1

151. isoheptadecanoyl-Diacylglycerol kinase, EC 2.7.1.107
   1,2-Diisoheptadecanoyl-sn-glycerol + ATP -> ADP + proton + 1,2-diisoheptadecanoyl-sn-glycerol 3-phosphate (15-methyl-hexadecanoyl, iso-C17)  (cytosol)
   Genes: WP_012449614.1 or WP_003369820.1 or CLH_RS04200

152. isohexadecanoyl-Diacylglycerol kinase, EC 2.7.1.107
   1,2-Diisohexadecanoyl-sn-glycerol + ATP -> ADP + proton + 1,2-diisohexadecanoyl-sn-glycerol 3-phosphate (14-methyl-pentadecanoyl, iso-C16)  (cytosol)
   Genes: WP_012449614.1 or WP_003369820.1 or CLH_RS04200

153. isopentadecanoyl-Diacylglycerol kinase, EC 2.7.1.107
   1,2-Diisopentadecanoyl-sn-glycerol + ATP -> ADP + proton + 1,2-diisopentadecanoyl-sn-glycerol 3-phosphate (13-methyl-tetradecanoyl, iso-C15)  (cytosol)
   Genes: CLH_RS04200 or WP_003369820.1 or WP_012449614.1

154. isotetradecanoyl-Diacylglycerol kinase, EC 2.7.1.107
   1,2-Diisotetradecanoyl-sn-glycerol + ATP -> ADP + proton + 1,2-diisotetradecanoyl-sn-glycerol 3-phosphate (12-methyl-tridecanoyl, iso-C14)  (cytosol)
   Genes: WP_003369820.1 or CLH_RS04200 or WP_012449614.1

155. Lysolecithin 2,3-acylmutase
   2-Acyl-Sn-Glycero-3-Phosphocholine <-> lysophosphatidylcholine  (cytosol)
   Genes: CLH_RS01450 or WP_012450532.1

156. Lysophospholipase L1 (2-acylglycerophosphoethanolamine, n-C12:0), EC 3.1.1.5
   1-Acyl-sn-glycero-3-phosphoethanolamine (n-C12:0) + Water -> laurate + sn-Glycero-3-phosphoethanolamine + proton  (cytosol)
   Genes: (WP_012451449.1 or WP_012450578.1 or CLH_RS00435 or WP_012451919.1 or CLH_RS12735) or (CLH_RS09000 or CLH_RS09925)

157. Glycerophosphodiester phosphodiesterase (Glycerophosphoethanolamine), EC 3.1.4.46
   sn-Glycero-3-phosphoethanolamine + Water -> Ethanolamine + Glycerol 3-phosphate + proton  (cytosol)
   Genes: WP_012450894.1 or CLH_RS16040 or CLH_RS08130 or WP_003372241.1 or CLH_RS03140

158. Lysophospholipase L1 (2-acylglycerophosphoethanolamine, n-C14:0), EC 3.1.1.5
   1-Acyl-sn-glycero-3-phosphoethanolamine (n-C14:0) + Water -> sn-Glycero-3-phosphoethanolamine + proton + tetradecanoate (n-C14:0)  (cytosol)
   Genes: (WP_012451449.1 or WP_012450578.1 or WP_012451919.1 or CLH_RS00435 or CLH_RS12735) or (CLH_RS09925 or CLH_RS09000)

159. Lysophospholipase L1 (2-acylglycerophosphoethanolamine, n-C14:1), EC 3.1.1.5
   1-Acyl-sn-glycero-3-phosphoethanolamine (n-C14:1) + Water -> sn-Glycero-3-phosphoethanolamine + proton + tetradecenoate (n-C14:1)  (cytosol)
   Genes: (WP_012451449.1 or WP_012450578.1 or CLH_RS00435 or WP_012451919.1 or CLH_RS12735) or (CLH_RS09000 or CLH_RS09925)

160. Lysophospholipase L1 (2-acylglycerophosphoethanolamine, n-C16:0), EC 3.1.1.5
   1-Acyl-sn-glycero-3-phosphoethanolamine (n-C16:0) + Water -> sn-Glycero-3-phosphoethanolamine + proton + Hexadecanoate (n-C16:0)  (cytosol)
   Genes: (WP_012451919.1 or CLH_RS00435 or CLH_RS12735 or WP_012451449.1 or WP_012450578.1) or (CLH_RS09000 or CLH_RS09925)

161. Lysophospholipase L1 (2-acylglycerophosphoethanolamine, n-C16:1), EC 3.1.1.5
   1-Acyl-sn-glycero-3-phosphoethanolamine (n-C16:1) + Water -> sn-Glycero-3-phosphoethanolamine + proton + Hexadecenoate (n-C16:1)  (cytosol)
   Genes: (WP_012450578.1 or WP_012451449.1 or CLH_RS12735 or CLH_RS00435 or WP_012451919.1) or (CLH_RS09925 or CLH_RS09000)

162. Lysophospholipase L1 (2-acylglycerophosphoethanolamine, n-C18:0), EC 3.1.1.5
   1-Acyl-sn-glycero-3-phosphoethanolamine (n-C18:0) + Water -> sn-Glycero-3-phosphoethanolamine + proton + octadecanoate (n-C18:0)  (cytosol)
   Genes: (CLH_RS12735 or CLH_RS00435 or WP_012451919.1 or WP_012450578.1 or WP_012451449.1) or (CLH_RS09000 or CLH_RS09925)

163. Lysophospholipase L1 (2-acylglycerophosphoethanolamine, n-C18:1), EC 3.1.1.5
   1-Acyl-sn-glycero-3-phosphoethanolamine (n-C18:1) + Water -> sn-Glycero-3-phosphoethanolamine + proton + octadecenoate (n-C18:1)  (cytosol)
   Genes: (WP_012451919.1 or CLH_RS00435 or CLH_RS12735 or WP_012451449.1 or WP_012450578.1) or (CLH_RS09000 or CLH_RS09925)

164. Lysophospholipase L1 (2-acylglycerophosphoglycerol, n-C12:0), EC 3.1.1.5
   1-Acyl-sn-glycero-3-phosphoglycerol (n-C12:0) + Water -> laurate + Glycerophosphoglycerol + proton  (cytosol)
   Genes: (WP_012451449.1 or WP_012450578.1 or WP_012451919.1 or CLH_RS00435 or CLH_RS12735) or (CLH_RS09925 or CLH_RS09000)

165. Glycerophosphodiester phosphodiesterase (Glycerophosphoglycerol), EC 3.1.4.46
   Glycerophosphoglycerol + Water -> Glycerol 3-phosphate + Glycerol + proton  (cytosol)
   Genes: WP_003372241.1 or CLH_RS03140 or WP_012450894.1 or CLH_RS16040 or CLH_RS08130

166. Lysophospholipase L1 (2-acylglycerophosphoglycerol, n-C14:0), EC 3.1.1.5
   1-Acyl-sn-glycero-3-phosphoglycerol (n-C14:0) + Water -> Glycerophosphoglycerol + proton + tetradecanoate (n-C14:0)  (cytosol)
   Genes: (CLH_RS12735 or CLH_RS00435 or WP_012451919.1 or WP_012450578.1 or WP_012451449.1) or (CLH_RS09925 or CLH_RS09000)

167. Lysophospholipase L1 (2-acylglycerophosphoglycerol, n-C14:1), EC 3.1.1.5
   1-Acyl-sn-glycero-3-phosphoglycerol (n-C14:1) + Water -> Glycerophosphoglycerol + proton + tetradecenoate (n-C14:1)  (cytosol)
   Genes: (WP_012451449.1 or WP_012450578.1 or CLH_RS00435 or WP_012451919.1 or CLH_RS12735) or (CLH_RS09925 or CLH_RS09000)

168. Lysophospholipase L1 (2-acylglycerophosphoglycerol, n-C16:0), EC 3.1.1.5
   1-Acyl-sn-glycero-3-phosphoglycerol (n-C16:0) + Water -> Glycerophosphoglycerol + proton + Hexadecanoate (n-C16:0)  (cytosol)
   Genes: (WP_012451449.1 or WP_012450578.1 or WP_012451919.1 or CLH_RS00435 or CLH_RS12735) or (CLH_RS09925 or CLH_RS09000)

169. Lysophospholipase L1 (2-acylglycerophosphoglycerol, n-C16:1), EC 3.1.1.5
   1-Acyl-sn-glycero-3-phosphoglycerol (n-C16:1) + Water -> Glycerophosphoglycerol + proton + Hexadecenoate (n-C16:1)  (cytosol)
   Genes: (CLH_RS00435 or WP_012451919.1 or CLH_RS12735 or WP_012451449.1 or WP_012450578.1) or (CLH_RS09000 or CLH_RS09925)

170. Lysophospholipase L1 (2-acylglycerophosphoglycerol, n-C18:0), EC 3.1.1.5
   1-Acyl-sn-glycero-3-phosphoglycerol (n-C18:0) + Water -> Glycerophosphoglycerol + proton + octadecanoate (n-C18:0)  (cytosol)
   Genes: (CLH_RS12735 or WP_012451919.1 or CLH_RS00435 or WP_012450578.1 or WP_012451449.1) or (CLH_RS09000 or CLH_RS09925)

171. Lysophospholipase L1 (2-acylglycerophosphoglycerol, n-C18:1), EC 3.1.1.5
   1-Acyl-sn-glycero-3-phosphoglycerol (n-C18:1) + Water -> Glycerophosphoglycerol + proton + octadecenoate (n-C18:1)  (cytosol)
   Genes: (WP_012451919.1 or CLH_RS00435 or CLH_RS12735 or WP_012451449.1 or WP_012450578.1) or (CLH_RS09000 or CLH_RS09925)

172. Lysophospholipase L2 (2-acylglycerophosphotidate, n-C12:0), EC 3.1.1.5
   2-dodecanoyl-sn-glycerol 3-phosphate + Water -> laurate + Glycerol 3-phosphate + 2 proton  (cytosol)
   Genes: (CLH_RS12735 or CLH_RS00435 or WP_012451919.1 or WP_012450578.1 or WP_012451449.1) or (CLH_RS09000 or CLH_RS09925)

173. Lysophospholipase L2 (2-acylglycerophosphotidate, n-C14:0), EC 3.1.1.5
   2-tetradecanoyl-sn-glycerol 3-phosphate + Water -> Glycerol 3-phosphate + 2 proton + tetradecanoate (n-C14:0)  (cytosol)
   Genes: (WP_012451449.1 or WP_012450578.1 or WP_012451919.1 or CLH_RS00435 or CLH_RS12735) or (CLH_RS09925 or CLH_RS09000)

174. Lysophospholipase L2 (2-acylglycerophosphotidate, n-C14:1), EC 3.1.1.5
   2-tetradec-7-enoyl-sn-glycerol 3-phosphate + Water -> Glycerol 3-phosphate + 2 proton + tetradecenoate (n-C14:1)  (cytosol)
   Genes: (WP_012450578.1 or WP_012451449.1 or CLH_RS12735 or WP_012451919.1 or CLH_RS00435) or (CLH_RS09925 or CLH_RS09000)

175. Lysophospholipase L2 (2-acylglycerophosphotidate, n-C16:0), EC 3.1.1.5
   2-hexadecanoyl-sn-glycerol 3-phosphate + Water -> Glycerol 3-phosphate + 2 proton + Hexadecanoate (n-C16:0)  (cytosol)
   Genes: (WP_012450578.1 or WP_012451449.1 or CLH_RS12735 or WP_012451919.1 or CLH_RS00435) or (CLH_RS09000 or CLH_RS09925)

176. Lysophospholipase L2 (2-acylglycerophosphotidate, n-C16:1), EC 3.1.1.5
   2-hexadec-9-enoyl-sn-glycerol 3-phosphate + Water -> Glycerol 3-phosphate + 2 proton + Hexadecenoate (n-C16:1)  (cytosol)
   Genes: (WP_012451919.1 or CLH_RS00435 or CLH_RS12735 or WP_012451449.1 or WP_012450578.1) or (CLH_RS09925 or CLH_RS09000)

177. Lysophospholipase L2 (2-acylglycerophosphotidate, n-C18:0), EC 3.1.1.5
   2-octadecanoyl-sn-glycerol 3-phosphate + Water -> Glycerol 3-phosphate + 2 proton + octadecanoate (n-C18:0)  (cytosol)
   Genes: (WP_012450578.1 or WP_012451449.1 or CLH_RS12735 or WP_012451919.1 or CLH_RS00435) or (CLH_RS09925 or CLH_RS09000)

178. Lysophospholipase L2 (2-acylglycerophosphotidate, n-C18:1), EC 3.1.1.5
   2-octadec-11-enoyl-sn-glycerol 3-phosphate + Water -> Glycerol 3-phosphate + 2 proton + octadecenoate (n-C18:1)  (cytosol)
   Genes: (CLH_RS12735 or CLH_RS00435 or WP_012451919.1 or WP_012450578.1 or WP_012451449.1) or (CLH_RS09000 or CLH_RS09925)

179. Lysophospholipase L2 (2-acylglycerophosphoethanolamine, n-C12:0), EC 3.1.1.5
   2-Acyl-sn-glycero-3-phosphoethanolamine (n-C12:0) + Water -> laurate + sn-Glycero-3-phosphoethanolamine + proton  (cytosol)
   Genes: (CLH_RS12735 or CLH_RS00435 or WP_012451919.1 or WP_012450578.1 or WP_012451449.1) or (CLH_RS09000 or CLH_RS09925)

180. Lysophospholipase L2 (2-acylglycerophosphoethanolamine, n-C14:0), EC 3.1.1.5
   2-Acyl-sn-glycero-3-phosphoethanolamine (n-C14:0) + Water -> sn-Glycero-3-phosphoethanolamine + proton + tetradecanoate (n-C14:0)  (cytosol)
   Genes: (WP_012451919.1 or CLH_RS00435 or CLH_RS12735 or WP_012451449.1 or WP_012450578.1) or (CLH_RS09000 or CLH_RS09925)

181. Lysophospholipase L2 (2-acylglycerophosphoethanolamine, n-C14:1), EC 3.1.1.5
   2-Acyl-sn-glycero-3-phosphoethanolamine (n-C14:1) + Water -> sn-Glycero-3-phosphoethanolamine + proton + tetradecenoate (n-C14:1)  (cytosol)
   Genes: (WP_012450578.1 or WP_012451449.1 or CLH_RS12735 or CLH_RS00435 or WP_012451919.1) or (CLH_RS09000 or CLH_RS09925)

182. Lysophospholipase L2 (2-acylglycerophosphoethanolamine, n-C16:0), EC 3.1.1.5
   2-Acyl-sn-glycero-3-phosphoethanolamine (n-C16:0) + Water -> sn-Glycero-3-phosphoethanolamine + proton + Hexadecanoate (n-C16:0)  (cytosol)
   Genes: (WP_012450578.1 or WP_012451449.1 or CLH_RS12735 or WP_012451919.1 or CLH_RS00435) or (CLH_RS09925 or CLH_RS09000)

183. Lysophospholipase L2 (2-acylglycerophosphoethanolamine, n-C16:1), EC 3.1.1.5
   2-Acyl-sn-glycero-3-phosphoethanolamine (n-C16:1) + Water -> sn-Glycero-3-phosphoethanolamine + proton + Hexadecenoate (n-C16:1)  (cytosol)
   Genes: (CLH_RS12735 or CLH_RS00435 or WP_012451919.1 or WP_012450578.1 or WP_012451449.1) or (CLH_RS09000 or CLH_RS09925)

184. Lysophospholipase L2 (2-acylglycerophosphoethanolamine, n-C18:0), EC 3.1.1.5
   2-Acyl-sn-glycero-3-phosphoethanolamine (n-C18:0) + Water -> sn-Glycero-3-phosphoethanolamine + proton + octadecanoate (n-C18:0)  (cytosol)
   Genes: (CLH_RS12735 or CLH_RS00435 or WP_012451919.1 or WP_012450578.1 or WP_012451449.1) or (CLH_RS09925 or CLH_RS09000)

185. Lysophospholipase L2 (2-acylglycerophosphoethanolamine, n-C18:1), EC 3.1.1.5
   2-Acyl-sn-glycero-3-phosphoethanolamine (n-C18:1) + Water -> sn-Glycero-3-phosphoethanolamine + proton + octadecenoate (n-C18:1)  (cytosol)
   Genes: (WP_012451449.1 or WP_012450578.1 or CLH_RS00435 or WP_012451919.1 or CLH_RS12735) or (CLH_RS09925 or CLH_RS09000)

186. Lysophospholipase L2 (2-acylglycerophosphoglycerol, n-C12:0), EC 3.1.1.5
   2-Acyl-sn-glycero-3-phosphoglycerol (n-C12:0) + Water -> laurate + Glycerophosphoglycerol + proton  (cytosol)
   Genes: (WP_012451449.1 or WP_012450578.1 or WP_012451919.1 or CLH_RS00435 or CLH_RS12735) or (CLH_RS09000 or CLH_RS09925)

187. Lysophospholipase L2 (2-acylglycerophosphoglycerol, n-C14:0), EC 3.1.1.5
   2-Acyl-sn-glycero-3-phosphoglycerol (n-C14:0) + Water -> Glycerophosphoglycerol + proton + tetradecanoate (n-C14:0)  (cytosol)
   Genes: (WP_012451449.1 or WP_012450578.1 or WP_012451919.1 or CLH_RS00435 or CLH_RS12735) or (CLH_RS09000 or CLH_RS09925)

188. Lysophospholipase L2 (2-acylglycerophosphoglycerol, n-C14:1), EC 3.1.1.5
   2-Acyl-sn-glycero-3-phosphoglycerol (n-C14:1) + Water -> Glycerophosphoglycerol + proton + tetradecenoate (n-C14:1)  (cytosol)
   Genes: (WP_012450578.1 or WP_012451449.1 or CLH_RS12735 or CLH_RS00435 or WP_012451919.1) or (CLH_RS09925 or CLH_RS09000)

189. Lysophospholipase L2 (2-acylglycerophosphoglycerol, n-C16:0), EC 3.1.1.5
   2-Acyl-sn-glycero-3-phosphoglycerol (n-C16:0) + Water -> Glycerophosphoglycerol + proton + Hexadecanoate (n-C16:0)  (cytosol)
   Genes: (CLH_RS00435 or WP_012451919.1 or CLH_RS12735 or WP_012451449.1 or WP_012450578.1) or (CLH_RS09000 or CLH_RS09925)

190. Lysophospholipase L2 (2-acylglycerophosphoglycerol, n-C16:1), EC 3.1.1.5
   2-Acyl-sn-glycero-3-phosphoglycerol (n-C16:1) + Water -> Glycerophosphoglycerol + proton + Hexadecenoate (n-C16:1)  (cytosol)
   Genes: (WP_012451919.1 or CLH_RS00435 or CLH_RS12735 or WP_012451449.1 or WP_012450578.1) or (CLH_RS09925 or CLH_RS09000)

191. Lysophospholipase L2 (2-acylglycerophosphoglycerol, n-C18:0), EC 3.1.1.5
   2-Acyl-sn-glycero-3-phosphoglycerol (n-C18:0) + Water -> Glycerophosphoglycerol + proton + octadecanoate (n-C18:0)  (cytosol)
   Genes: (WP_012451449.1 or WP_012450578.1 or WP_012451919.1 or CLH_RS00435 or CLH_RS12735) or (CLH_RS09925 or CLH_RS09000)

192. Lysophospholipase L2 (2-acylglycerophosphoglycerol, n-C18:1), EC 3.1.1.5
   2-Acyl-sn-glycero-3-phosphoglycerol (n-C18:1) + Water -> Glycerophosphoglycerol + proton + octadecenoate (n-C18:1)  (cytosol)
   Genes: (CLH_RS12735 or CLH_RS00435 or WP_012451919.1 or WP_012450578.1 or WP_012451449.1) or (CLH_RS09000 or CLH_RS09925)

193. CTP:N-methylethanolamine-phosphate cytidylyltransferase
   N-methylethanolaminium phosphate(1-) + CTP + proton <-> CDP-N-methylethanolamine + Diphosphate  (cytosol)
   Genes: CLH_RS01025 or WP_012449620.1 or CLH_RS14425 or WP_003374047.1

194. Phosphoethanolamine Cytidyltransferase, EC 2.7.7.14
   CTP + O-phosphonatoethanaminium(1-) + proton -> CDP-ethanolamine(1-) + Diphosphate  (cytosol)
   Genes: CLH_RS02740

195. Alkyl Acylglycerol Phosphoethanolamine Transferase
   1-alkyl 2-acylglycerol + CDP-ethanolamine(1-) + proton -> 1-alkyl 2-acylglycerol 3-phosphoethanolamine + CMP + Water  (cytosol)
   Genes: WP_012451231.1 or CLH_RS10655